Pyruvate metabolism in Bartonella quintana RM-11
Subsystem of Path2Models BMID000000142582, a genome-scale metabolic model of Bartonella quintana RM-11. It holds 23 reactions and 25 genes.
The model assigns no subsystems; reactions are grouped by the KEGG pathway of their KEGG reaction, so a group may be only a fragment of its pathway. Arrows are two-way because the pipeline did not curate directions.

1. ATP:acetate adenylyltransferase, EC 6.2.1.1
   H(+) + acetate + ATP <=> diphosphate(3-) + acetyl AMP  (intracellular)
   Genes: RM11_1134
   KEGG R00316

2. acetyl adenylate:CoA acetyltransferase, EC 6.2.1.1
   H(+) + AMP + acetyl-CoA(4-) <=> CoA + acetyl AMP  (intracellular)
   Genes: RM11_1134
   KEGG R00236

3. ATP:pyruvate,phosphate phosphotransferase, EC 2.7.9.1
   pyruvate + ATP + phosphate <=> H(+) + diphosphate(3-) + AMP + phosphoenolpyruvate  (intracellular)
   Genes: RM11_0361
   KEGG R00206

4. ATP:pyruvate 2-O-phosphotransferase, EC 2.7.1.40
   pyruvate + ATP <=> H(+) + ADP + phosphoenolpyruvate  (intracellular)
   Genes: RM11_1107 or RM11_0452
   KEGG R00200

5. NTP:pyruvate O2-phosphotransferase, EC 2.7.1.40
   pyruvate + ribonucleoside triphosphate <=> ribonucleoside diphosphate + phosphoenolpyruvate  (intracellular)
   Genes: RM11_1107
   KEGG R02320

6. ATP:pyruvate,water phosphotransferase, EC 2.7.9.2
   H2O + pyruvate + ATP <=> 2 H(+) + AMP + phosphoenolpyruvate + phosphate  (intracellular)
   Genes: RM11_1107
   KEGG R00199

7. Acetyl-CoA:carbon-dioxide ligase (ADP-forming), EC 6.4.1.2
   H(+) + malonyl-CoA(5-) + ADP + phosphate <=> acetyl-CoA(4-) + ATP + bicarbonate  (intracellular)
   Genes: RM11_0031 or RM11_0620 or RM11_0621 or RM11_1220
   KEGG R00742

8. acetyl-CoA:enzyme N6-(dihydrolipoyl)lysine S-acetyltransferase, EC 2.3.1.12
   dihydrolipoylprotein + acetyl-CoA(4-) <=> CoA + [Dihydrolipoyllysine-residue acetyltransferase] S-acetyldihydrolipoyllysine  (intracellular)
   Genes: RM11_0477 or RM11_0475 or RM11_0476 or RM11_0478 or RM11_1235
   KEGG R02569

9. R03270, EC 1.2.4.1
   H(+) + [Dihydrolipoyllysine-residue acetyltransferase] S-acetyldihydrolipoyllysine + Thiamine diphosphate <=> 2-Hydroxyethyl-ThPP + Enzyme N6-(lipoyl)lysine  (intracellular)
   Genes: RM11_0475 or RM11_0476 or RM11_0477 or RM11_0478 or RM11_1235
   KEGG R03270

10. pyruvate:thiamin diphosphate acetaldehydetransferase (decarboxylating), EC 1.2.4.1, 2.2.1.6, 4.1.1.1
   H(+) + H(+) + pyruvate + Thiamine diphosphate <=> CO(2) + 2-Hydroxyethyl-ThPP  (intracellular)
   Genes: RM11_0475 or RM11_0476 or RM11_0816 or RM11_0477 or RM11_0478 or RM11_1235
   KEGG R00014

11. (S)-Malate:NADP+ oxidoreductase(oxaloacetate-decarboxylating), EC 1.1.1.38, 1.1.1.39, 1.1.1.40, 4.1.1.3
   CO(2) + pyruvate + NADPH <=> NADP(+) + (S)-malate  (intracellular)
   Genes: RM11_0088 or RM11_0511
   KEGG R00216

12. (S)-malate hydro-lyase (fumarate-forming), EC 4.2.1.2
   H2O + fumarate(2-) <=> (S)-malate  (intracellular)
   Genes: RM11_0999
   KEGG R01082

13. (S)-malate:NAD+ oxidoreductase, EC 1.1.1.299, 1.1.1.37, 1.1.1.38
   H(+) + NADH(2-) + oxaloacetate <=> NAD(+) + (S)-malate  (intracellular)
   Genes: RM11_1240
   KEGG R00342

14. (S)-malate:NAD+ oxidoreductase (decarboxylating), EC 1.1.1.38, 1.1.1.39, 1.1.1.40, 4.1.1.3
   NAD(+) + (S)-malate <=> NADH(2-) + CO(2) + pyruvate  (intracellular)
   Genes: RM11_0088 or RM11_0511
   KEGG R00214

15. pyruvate:ferredoxin 2-oxidoreductase (CoA-acetylating), EC 1.2.7.-, 1.2.7.1
   H(+) + CO(2) + reduced ferredoxin + acetyl-CoA(4-) <=> CoA + oxidized ferredoxin + pyruvate  (intracellular)
   Genes: RM11_0475 or RM11_0476 or RM11_0477 or RM11_0478 or RM11_1235
   KEGG R01196

16. (S)-Lactate:ferricytochrome-c 2-oxidoreductase, EC 1.1.2.3
   2 H(+) + pyruvate + 2 ferrocytochrome c <=> (S)-lactate + 2 ferricytochrome c  (intracellular)
   Genes: RM11_0247
   KEGG R00196

17. (S)-Lactate:NAD+ oxidoreductase, EC 1.1.1.27
   H(+) + NADH(2-) + pyruvate <=> (S)-lactate + NAD(+)  (intracellular)
   Genes: RM11_0247
   KEGG R00703

18. (S)-Lactate:oxaloacetate oxidoreductase, EC 1.1.99.7
   pyruvate + (S)-malate <=> (S)-lactate + oxaloacetate  (intracellular)
   Genes: RM11_0247
   KEGG R01447

19. (S)-malate:NADP+ oxidoreductase, EC 1.1.1.299, 1.1.1.82
   H(+) + oxaloacetate + NADPH <=> NADP(+) + (S)-malate  (intracellular)
   Genes: RM11_1240
   KEGG R00343

20. enzyme N6-(dihydrolipoyl)lysine:NAD+ oxidoreductase, EC 1.8.1.4
   H(+) + NADH(2-) + Enzyme N6-(lipoyl)lysine <=> dihydrolipoylprotein + NAD(+)  (intracellular)
   Genes: RM11_0478 or RM11_1235 or RM11_1236 or RM11_1237 or RM11_0475 or RM11_0476 or RM11_0477
   KEGG R07618

21. Acetyl-CoA:formate C-acetyltransferase, EC 1.97.1.4, 2.3.1.54
   CoA + pyruvate <=> acetyl-CoA(4-) + formate  (intracellular)
   Genes: RM11_0475 or RM11_0476 or RM11_0477 or RM11_0478 or RM11_1235
   KEGG R00212

22. Acetate:CoA ligase (ADP-forming), EC 6.2.1.13
   CoA + acetate + ATP <=> acetyl-CoA(4-) + ADP + phosphate  (intracellular)
   Genes: RM11_1134
   KEGG R00229

23. Succinate:ubiquinone oxidoreductase, EC 1.3.5.1
   succinate(2-) + Ubiquinone <=> Ubiquinol + fumarate(2-)  (intracellular)
   Genes: RM11_1168 or RM11_1169 or RM11_1170 or RM11_1171
   KEGG R02164

Genes: RM11_0475, RM11_0476, RM11_0816, RM11_0477, RM11_0478, RM11_1235, RM11_1107, RM11_0452, RM11_1236, RM11_1237, RM11_0999, RM11_1240, RM11_0361, RM11_0088, RM11_0511, RM11_0247, RM11_1134, RM11_0031, RM11_0620, RM11_0621, RM11_1220, RM11_1168, RM11_1169, RM11_1170, RM11_1171